Folate biosynthesis - Heyndrickxia coagulans 36D1
KEGG pathway bag00790
Organism: Heyndrickxia coagulans 36D1 (Prokaryotes > Bacteria > Bacilli > Heyndrickxia)
The steps and any description are KEGG's general ones. This genome's genes are matched to them by orthology.
Class: Metabolism > Metabolism of cofactors and vitamins

[Tetrahydrofolate biosynthesis, GTP => THF (module M00126, complete in this genome)]
(1) GTP => Formamidopyrimidine nucleoside triphosphate. GTP + H2O <=> Formamidopyrimidine nucleoside triphosphate (R00428, EC 3.5.4.16). Catalysed by GTP cyclohydrolase IA: Bcoa_3210.
(2) Formamidopyrimidine nucleoside triphosphate => 2,5-Diaminopyrimidine nucleoside triphosphate. Formamidopyrimidine nucleoside triphosphate + H2O <=> 2,5-Diaminopyrimidine nucleoside triphosphate + Formate (R05046, EC 3.5.4.16). Catalysed by GTP cyclohydrolase IA: Bcoa_3210.
(3) 2,5-Diaminopyrimidine nucleoside triphosphate <=> 2,5-Diamino-6-(5'-triphosphoryl-3',4'-trihydroxy-2'-oxopentyl)-amino-4-oxopyrimidine (R05048, EC 3.5.4.16). Catalysed by GTP cyclohydrolase IA: Bcoa_3210.
(4) 2,5-Diamino-6-(5'-triphosphoryl-3',4'-trihydroxy-2'-oxopentyl)-amino-4-oxopyrimidine => 7,8-Dihydroneopterin 3'-triphosphate. 7,8-Dihydroneopterin 3'-triphosphate + H2O <=> 2,5-Diamino-6-(5'-triphosphoryl-3',4'-trihydroxy-2'-oxopentyl)-amino-4-oxopyrimidine (R04639, EC 3.5.4.16). Catalysed by GTP cyclohydrolase IA: Bcoa_3210.
(5) 7,8-Dihydroneopterin 3'-triphosphate => Dihydroneopterin phosphate. Reaction R04638. No gene is listed for this step.
(6) Dihydroneopterin phosphate => 7,8-Dihydroneopterin. Reaction R04621. No gene is listed for this step.
  Alternative to steps 5-6: 7,8-Dihydroneopterin 3'-triphosphate => 7,8-Dihydroneopterin. 7,8-Dihydroneopterin 3'-triphosphate + 3 H2O <=> 7,8-Dihydroneopterin + 3 Orthophosphate (R04620, EC 3.1.3.1). Catalysed by alkaline phosphatase: Bcoa_1386.
(7) 7,8-Dihydroneopterin => 6-(Hydroxymethyl)-7,8-dihydropterin. 7,8-Dihydroneopterin <=> Glycolaldehyde + 6-(Hydroxymethyl)-7,8-dihydropterin (R03504, EC 4.1.2.25). Catalysed by 7,8-dihydroneopterin aldolase/epimerase/oxygenase: Bcoa_1223.
(8) 6-(Hydroxymethyl)-7,8-dihydropterin => 6-Hydroxymethyl-7,8-dihydropterin diphosphate. ATP + 6-(Hydroxymethyl)-7,8-dihydropterin <=> AMP + 6-Hydroxymethyl-7,8-dihydropterin diphosphate (R03503, EC 2.7.6.3). Catalysed by 2-amino-4-hydroxy-6-hydroxymethyldihydropteridine diphosphokinase: Bcoa_1222.
(9) From the product of step 7: 6-(Hydroxymethyl)-7,8-dihydropterin => Dihydropteroate. 6-(Hydroxymethyl)-7,8-dihydropterin + 4-Aminobenzoate <=> Dihydropteroate + H2O (R03066, EC 2.5.1.15). Catalysed by dihydropteroate synthase: Bcoa_1224.
(10) From the product of step 8: 6-Hydroxymethyl-7,8-dihydropterin diphosphate => Dihydropteroate. 6-Hydroxymethyl-7,8-dihydropterin diphosphate + 4-Aminobenzoate <=> Diphosphate + Dihydropteroate (R03067, EC 2.5.1.15). Catalysed by dihydropteroate synthase: Bcoa_1224.
(11) Dihydropteroate => Dihydrofolate. ATP + Dihydropteroate + L-Glutamate <=> ADP + Orthophosphate + Dihydrofolate (R02237, EC 6.3.2.12, 6.3.2.17). Catalysed by dihydrofolate synthase / folylpolyglutamate synthase: Bcoa_2623.
(12) Dihydrofolate <=> Tetrahydrofolate. Tetrahydrofolate + NAD+ <=> Dihydrofolate + NADH + H+ (R00936, EC 1.5.1.3). Catalysed by dihydrofolate reductase: Bcoa_3286. Alternatively: Tetrahydrofolate + NADP+ <=> Dihydrofolate + NADPH + H+ (R00939, EC 1.5.1.3). Catalysed by dihydrofolate reductase: Bcoa_3286.

[PreQ1 biosynthesis, GTP => 7-Aminomethyl-7-deazaguanine (module M00988, complete in this genome)]
(1) GTP => Formamidopyrimidine nucleoside triphosphate. Reaction R00428 (Bcoa_3210), as in step 1 of module M00126.
(2) Formamidopyrimidine nucleoside triphosphate => 2,5-Diaminopyrimidine nucleoside triphosphate. Reaction R05046 (Bcoa_3210), as in step 2 of module M00126.
(3) 2,5-Diaminopyrimidine nucleoside triphosphate => 2,5-Diamino-6-(5'-triphosphoryl-3',4'-trihydroxy-2'-oxopentyl)-amino-4-oxopyrimidine. Reaction R05048 (Bcoa_3210), as in step 3 of module M00126.
(4) 2,5-Diamino-6-(5'-triphosphoryl-3',4'-trihydroxy-2'-oxopentyl)-amino-4-oxopyrimidine => 7,8-Dihydroneopterin 3'-triphosphate. Reaction R04639 (Bcoa_3210), as in step 4 of module M00126.
(5) 7,8-Dihydroneopterin 3'-triphosphate => 6-Carboxy-5,6,7,8-tetrahydropterin. 7,8-Dihydroneopterin 3'-triphosphate + H2O <=> 6-Carboxy-5,6,7,8-tetrahydropterin + Acetaldehyde + Triphosphate (R09959, EC 4.1.2.50). Catalysed by 6-pyruvoyltetrahydropterin/6-carboxytetrahydropterin synthase: Bcoa_0118.
(6) 6-Carboxy-5,6,7,8-tetrahydropterin => 7-Carboxy-7-carbaguanine. 6-Carboxy-5,6,7,8-tetrahydropterin <=> 7-Carboxy-7-carbaguanine + Ammonia (R10002, EC 4.3.99.3). Catalysed by 7-carboxy-7-deazaguanine synthase: Bcoa_0117.
(7) 7-Carboxy-7-carbaguanine => 7-Cyano-7-carbaguanine. 2 ATP + Ammonia + 7-Carboxy-7-carbaguanine <=> 2 AMP + 2 Diphosphate + 7-Cyano-7-carbaguanine (R09978, EC 6.3.4.20). Catalysed by 7-cyano-7-deazaguanine synthase: Bcoa_2556.
(8) 7-Cyano-7-carbaguanine => 7-Aminomethyl-7-carbaguanine. 7-Aminomethyl-7-carbaguanine + 2 NADP+ <=> 7-Cyano-7-carbaguanine + 2 NADPH + 2 H+ (R07605, EC 1.7.1.13). Catalysed by 7-cyano-7-deazaguanine reductase: Bcoa_1346.

[Molybdenum cofactor biosynthesis, GTP => molybdenum cofactor (module M00880, complete in this genome)]
(1) GTP => (8S)-3',8-Cyclo-7,8-dihydroguanosine 5'-triphosphate. GTP + S-Adenosyl-L-methionine + Reduced acceptor <=> (8S)-3',8-Cyclo-7,8-dihydroguanosine 5'-triphosphate + 5'-Deoxyadenosine + L-Methionine + Acceptor (R09394, EC 4.1.99.22). Catalysed by GTP 3',8-cyclase: Bcoa_2468.
(2) (8S)-3',8-Cyclo-7,8-dihydroguanosine 5'-triphosphate => Precursor Z. (8S)-3',8-Cyclo-7,8-dihydroguanosine 5'-triphosphate + H2O <=> Precursor Z + Diphosphate (R11372, EC 4.6.1.17). Catalysed by cyclic pyranopterin monophosphate synthase: Bcoa_2475.
(3) Precursor Z => Molybdopterin. Precursor Z + 2 Thiocarboxy-[sulfur-carrier protein] <=> Molybdopterin + 2 Sulfur-carrier protein (R09395, EC 2.8.1.12). Catalysed by molybdopterin synthase catalytic subunit: Bcoa_2473.
(4) Molybdopterin => Adenylated molybdopterin. ATP + Molybdopterin <=> Diphosphate + Adenylated molybdopterin (R09726, EC 2.7.7.75). Catalysed by molybdopterin adenylyltransferase: Bcoa_2469.
(5) Adenylated molybdopterin => Molybdoenzyme molybdenum cofactor. Adenylated molybdopterin + Molybdate <=> Molybdoenzyme molybdenum cofactor + AMP + H2O (R09735, EC 2.10.1.1). Catalysed by molybdopterin molybdotransferase: Bcoa_2471.

[Further reactions]
  GTP => 2,5-Diamino-6-(5-phospho-D-ribosylamino)pyrimidin-4(3H)-one. GTP + 4 H2O <=> Formate + 2,5-Diamino-6-(5-phospho-D-ribosylamino)pyrimidin-4(3H)-one + 2 Orthophosphate (R00425, EC 3.5.4.25). Catalysed by 3,4-dihydroxy 2-butanone 4-phosphate synthase / GTP cyclohydrolase II: Bcoa_1301.
  7,8-Dihydroneopterin 3'-triphosphate => 6-Pyruvoyltetrahydropterin. 7,8-Dihydroneopterin 3'-triphosphate <=> 6-Pyruvoyltetrahydropterin + Triphosphate (R04286, EC 4.2.3.12). Catalysed by 6-pyruvoyltetrahydropterin/6-carboxytetrahydropterin synthase: Bcoa_0118.
  7,8-Dihydroneopterin => 7,8-Dihydroxanthopterin. 7,8-Dihydroneopterin + Oxygen <=> 7,8-Dihydroxanthopterin + Formate + Glycolaldehyde (R11037, EC 1.13.11.81). Catalysed by 7,8-dihydroneopterin aldolase/epimerase/oxygenase: Bcoa_1223.
  7,8-Dihydroneopterin <=> 7,8-Dihydromonapterin (R11073, EC 5.1.99.8). Catalysed by 7,8-dihydroneopterin aldolase/epimerase/oxygenase: Bcoa_1223.
  Dihydrofolate <=> Folate. Dihydrofolate + NAD+ <=> Folate + NADH + H+ (R02235, EC 1.5.1.3). Catalysed by dihydrofolate reductase: Bcoa_3286.
  Folate => Tetrahydrofolate. Tetrahydrofolate + 2 NAD+ <=> Folate + 2 NADH + 2 H+ (R00937, EC 1.5.1.3). Catalysed by dihydrofolate reductase: Bcoa_3286.
  Tetrahydrofolate <=> THF-L-glutamate. ATP + Tetrahydrofolate + L-Glutamate <=> ADP + Orthophosphate + THF-L-glutamate (R00942, EC 6.3.2.17). Catalysed by dihydrofolate synthase / folylpolyglutamate synthase: Bcoa_2623.
  Folate => Tetrahydrofolate. Tetrahydrofolate + 2 NADP+ <=> Folate + 2 NADPH + 2 H+ (R00940, EC 1.5.1.3). Catalysed by dihydrofolate reductase: Bcoa_3286.
  Dihydrofolate <=> Folate. Dihydrofolate + NADP+ <=> Folate + NADPH + H+ (R02236, EC 1.5.1.3). Catalysed by dihydrofolate reductase: Bcoa_3286.
  7,8-Dihydrobiopterin => Tetrahydrobiopterin. Tetrahydrobiopterin + NADP+ <=> 7,8-Dihydrobiopterin + NADPH + H+ (R11765, EC 1.5.1.3). Catalysed by dihydrofolate reductase: Bcoa_3286.
  Molybdoenzyme molybdenum cofactor => Guanylyl molybdenum cofactor. Molybdoenzyme molybdenum cofactor + GTP <=> Guanylyl molybdenum cofactor + Diphosphate (R11581, EC 2.7.7.77). Catalysed by molybdenum cofactor guanylyltransferase: Bcoa_2470.
  THF-polyglutamate <=> THF-polyglutamate. ATP + THF-polyglutamate(n) + L-Glutamate <=> ADP + Orthophosphate + THF-polyglutamate(n+1) (R04241, EC 6.3.2.17). Catalysed by dihydrofolate synthase / folylpolyglutamate synthase: Bcoa_2623.

[Modules complete in this genome]
  Tetrahydrofolate biosynthesis, GTP => THF (M00126)
  Molybdenum cofactor biosynthesis, GTP => molybdenum cofactor (M00880)
  PreQ1 biosynthesis, GTP => 7-Aminomethyl-7-deazaguanine (M00988)
